Generated by homology with MetaCyc database (JunGeng/Microbiota-D3): L-glutamate degradation V (via hydroxyglutarate)
Organism: Amedibacillus dolichus DSM 3991
5 reactions and 6 genes.

1. 2-oxoglutarate reductase;2-oxoglutarate reductase ((R)-2-hydroxyglutarate-forming), EC 1.1.1.399
   NAD+ + (R)-2-hydroxyglutarate <=> 2-oxoglutarate + NADH + H+  (system)
   Genes: EUBDOL_RS01235

2. acetyl-CoA C-acetyltransferase;acetoacetyl-CoA thiolase;acetyl-CoA acetyltransferase;acetoacetyl-CoA beta-ketothiolase, EC 2.3.1.9
   2 acetyl-CoA <=> acetoacetyl-CoA + coenzyme A  (system)
   Genes: EUBDOL_RS09115

3. (S)-3-hydroxybutyryl-CoA dehydrogenase;hydroxybutyryl-coA dehydrogenase;(S)-3-hydroxybutanoyl-CoA dehydrogeanse, EC 1.1.1.35
   NAD+ + (S)-3-hydroxybutanoyl-CoA <=> acetoacetyl-CoA + NADH + H+  (system)
   Genes: EUBDOL_RS09135

4. butyryl-CoA dehydrogenase;butanoyl-CoA dehydrogenase, EC 1.3.8.1
   butanoyl-CoA + ETF-Oxidized + H+ <=> crotonyl-CoA + ETF-Reduced  (system)
   Genes: EUBDOL_RS11970 or EUBDOL_RS09120
   Evidence: PMID 13130521, 13319294, 13130522, 7601336

5. crotonyl-CoA hydratase;(S)-3-hydroxybutanoyl-CoA hydratase;crotonase;(S)-3-hydroxybutanoyl-CoA hydro-lyase (crotonoyl-CoA-forming);3-hydroxybutyryl-CoA dehydratase, EC 4.2.1.150
   (S)-3-hydroxybutanoyl-CoA <=> crotonyl-CoA + H2O  (system)
   Genes: EUBDOL_RS09140

Genes: EUBDOL_RS01235, EUBDOL_RS09115, EUBDOL_RS11970, EUBDOL_RS09120, EUBDOL_RS09140, EUBDOL_RS09135